Vitamin B6 metabolism in Gardnerella vaginalis
Subsystem of 2702.179 (emmamglass/Gardnerella_Pangenome), a genome-scale metabolic model of Gardnerella vaginalis. It holds 4 reactions and 4 genes.
The model file names no subsystems; reactions are grouped by the subsystem or pathway that their identifiers have in BiGG, VMH, KEGG or MetaCyc, so a group may be only a fragment of its pathway.
The model names genes by KEGG entries, such as gva:HMPREF0424_1059. These are probably homologs, not this organism's own genes.

1. R07456
   Pyridoxal phosphate + L-Glutamate -> Glyceraldehyde3-phosphate + L-Glutamine + D-Ribulose5-phosphate  (cytosol)
   Genes: gva:HMPREF0424_1059 or gva:HMPREF0424_1060

2. O-Phospho-4-hydroxy-L-threonine phospho-lyase (adding water), EC 4.2.3.1
   4-(Phosphonooxy)-threonine + H2O -> 4-Hydroxy-L-threonine + Phosphate  (cytosol)
   Genes: gva:HMPREF0424_1019

3. PYRIDOXINE-4-DEHYDROGENASE-RXN, EC 1.1.1.65
   Pyridoxol + NADP <-> Pyridoxal + NADPH + H+  (cytosol)
   Genes: gva:HMPREF0424_0214

4. pyridoxal-5'-phosphate phosphohydrolase, EC 3.1.3.74
   Pyridoxal phosphate + H2O -> Pyridoxal + Phosphate  (cytosol)

Genes: gva:HMPREF0424_1059, gva:HMPREF0424_1060, gva:HMPREF0424_1019, gva:HMPREF0424_0214